Biosynthesis of cofactors - Methanosarcina vacuolata (part 1 of 2)
KEGG pathway mvc01240
Organism: Methanosarcina vacuolata (Prokaryotes > Archaea > Methanobacteriota > Methanosarcina)
Derived from the reference map by orthology, which does not show that the pathway is active here.
Class: Pathway map

[2-Oxocarboxylic acid chain extension, 2-oxoglutarate => 2-oxoadipate => 2-oxopimelate => 2-oxosuberate (module M00608, complete in this genome)]
(1) 2-Oxoglutarate + Acetyl-CoA => (R)-2-Hydroxybutane-1,2,4-tricarboxylate. Acetyl-CoA + H2O + 2-Oxoglutarate <=> (R)-2-Hydroxybutane-1,2,4-tricarboxylate + CoA (R00271, EC 2.3.3.14). Catalysed by methanogen homocitrate synthase: MSVAZ_2030.
(2) (R)-2-Hydroxybutane-1,2,4-tricarboxylate => (Z)-But-1-ene-1,2,4-tricarboxylate. (R)-2-Hydroxybutane-1,2,4-tricarboxylate <=> (Z)-But-1-ene-1,2,4-tricarboxylate + H2O (R03444, EC 4.2.1.114). Catalysed by methanogen homoaconitase large subunit: MSVAZ_1170; methanogen homoaconitase small subunit: MSVAZ_0690, MSVAZ_2221.
(3) (Z)-But-1-ene-1,2,4-tricarboxylate => Homoisocitrate. Homoisocitrate <=> (Z)-But-1-ene-1,2,4-tricarboxylate + H2O (R04371, EC 4.2.1.114). Catalysed by methanogen homoaconitase large subunit: MSVAZ_1170; methanogen homoaconitase small subunit: MSVAZ_0690, MSVAZ_2221.
- Alternative to steps 2-3: (R)-2-Hydroxybutane-1,2,4-tricarboxylate <=> Homoisocitrate (R09720, EC 4.2.1.114). Catalysed by methanogen homoaconitase large subunit: MSVAZ_1170; methanogen homoaconitase small subunit: MSVAZ_0690, MSVAZ_2221.
(4) Homoisocitrate => 2-Oxoadipate. Homoisocitrate + NAD+ <=> 2-Oxoadipate + CO2 + NADH + H+ (R01934, EC 1.1.1.87). Catalysed by methanogen homoisocitrate dehydrogenase: MSVAZ_0686.
(5) 2-Oxoadipate + Acetyl-CoA => (R)-(Homo)2-citrate. 2-Oxoadipate + Acetyl-CoA + H2O <=> (R)-(Homo)2-citrate + CoA (R08331, EC 2.3.3.-). Catalysed by methanogen homocitrate synthase: MSVAZ_2030.
(6) (R)-(Homo)2-citrate => cis-(Homo)2-aconitate. (R)-(Homo)2-citrate <=> cis-(Homo)2-aconitate + H2O (R10392, EC 4.2.1.114). Catalysed by methanogen homoaconitase large subunit: MSVAZ_1170; methanogen homoaconitase small subunit: MSVAZ_0690, MSVAZ_2221.
(7) cis-(Homo)2-aconitate => (-)-threo-Iso(homo)2-citrate. cis-(Homo)2-aconitate + H2O <=> (-)-threo-Iso(homo)2-citrate (R10393, EC 4.2.1.114). Catalysed by methanogen homoaconitase large subunit: MSVAZ_1170; methanogen homoaconitase small subunit: MSVAZ_0690, MSVAZ_2221.
- Alternative to steps 6-7: (R)-(Homo)2-citrate <=> (-)-threo-Iso(homo)2-citrate (R10391, EC 4.2.1.114). Catalysed by methanogen homoaconitase large subunit: MSVAZ_1170; methanogen homoaconitase small subunit: MSVAZ_0690, MSVAZ_2221.
(8) (-)-threo-Iso(homo)2-citrate => 2-Oxopimelate. (-)-threo-Iso(homo)2-citrate + NAD+ <=> 2-Oxopimelate + CO2 + NADH + H+ (R08214, EC 1.1.1.-). Catalysed by methanogen homoisocitrate dehydrogenase: MSVAZ_0686.
(9) 2-Oxopimelate + Acetyl-CoA => (R)-(Homo)3-citrate. 2-Oxopimelate + Acetyl-CoA + H2O <=> (R)-(Homo)3-citrate + CoA (R08332, EC 2.3.3.-). Catalysed by methanogen homocitrate synthase: MSVAZ_2030.
(10) (R)-(Homo)3-citrate => cis-(Homo)3-aconitate. (R)-(Homo)3-citrate <=> cis-(Homo)3-aconitate + H2O (R10395, EC 4.2.1.114). Catalysed by methanogen homoaconitase large subunit: MSVAZ_1170; methanogen homoaconitase small subunit: MSVAZ_0690, MSVAZ_2221.
(11) cis-(Homo)3-aconitate => (-)-threo-Iso(homo)3-citrate. cis-(Homo)3-aconitate + H2O <=> (-)-threo-Iso(homo)3-citrate (R10396, EC 4.2.1.114). Catalysed by methanogen homoaconitase large subunit: MSVAZ_1170; methanogen homoaconitase small subunit: MSVAZ_0690, MSVAZ_2221.
- Alternative to steps 10-11: (R)-(Homo)3-citrate <=> (-)-threo-Iso(homo)3-citrate (R10394, EC 4.2.1.114). Catalysed by methanogen homoaconitase large subunit: MSVAZ_1170; methanogen homoaconitase small subunit: MSVAZ_0690, MSVAZ_2221.
(12) (-)-threo-Iso(homo)3-citrate => 2-Oxosuberate. (-)-threo-Iso(homo)3-citrate + NAD+ <=> 2-Oxosuberate + CO2 + NADH + H+ (R08215, EC 1.1.1.-). Catalysed by methanogen homoisocitrate dehydrogenase: MSVAZ_0686.

[De novo pyrimidine biosynthesis, glutamine (+ PRPP) => UMP (module M00051, complete in this genome)]
(1) L-Glutamine => Carbamoyl phosphate. 2 ATP + L-Glutamine + HCO3- + H2O <=> 2 ADP + Orthophosphate + L-Glutamate + Carbamoyl phosphate (R00575, EC 6.3.5.5). Catalysed by carbamoyl-phosphate synthase large subunit: MSVAZ_0702; carbamoyl-phosphate synthase small subunit: MSVAZ_0701.
(2) Carbamoyl phosphate => N-Carbamoyl-L-aspartate. Carbamoyl phosphate + L-Aspartate <=> Orthophosphate + N-Carbamoyl-L-aspartate (R01397, EC 2.1.3.2). Catalysed by aspartate carbamoyltransferase catalytic subunit: MSVAZ_0105; aspartate carbamoyltransferase regulatory subunit: MSVAZ_0106.
(3) N-Carbamoyl-L-aspartate => (S)-Dihydroorotate. (S)-Dihydroorotate + H2O <=> N-Carbamoyl-L-aspartate (R01993, EC 3.5.2.3). Catalysed by dihydroorotase: MSVAZ_2661.
(4) (S)-Dihydroorotate => Orotate. (S)-Dihydroorotate + NAD+ <=> Orotate + H+ + NADH (R01869, EC 1.3.1.14). Catalysed by dihydroorotate dehydrogenase electron transfer subunit: MSVAZ_0551; dihydroorotate dehydrogenase (NAD+) catalytic subunit: MSVAZ_0552.
(5) Orotate + 5-Phospho-alpha-D-ribose 1-diphosphate => Orotidine 5'-phosphate. Orotidine 5'-phosphate + Diphosphate <=> Orotate + 5-Phospho-alpha-D-ribose 1-diphosphate (R01870, EC 2.4.2.10). Catalysed by orotate phosphoribosyltransferase: MSVAZ_2284.
(6) Orotidine 5'-phosphate => UMP. Orotidine 5'-phosphate <=> UMP + CO2 (R00965, EC 4.1.1.23). Catalysed by orotidine-5'-phosphate decarboxylase: MSVAZ_0775.

[F420 biosynthesis, archaea (module M00378, complete in this genome)]
(1) 5-Amino-6-(1-D-ribitylamino)uracil => 5-Amino-5-(4-hydroxybenzyl)-6-(D-ribitylimino)-5,6-dihydrouracil. 5-Amino-6-(1-D-ribitylamino)uracil + L-Tyrosine + S-Adenosyl-L-methionine <=> 5-Amino-5-(4-hydroxybenzyl)-6-(D-ribitylimino)-5,6-dihydrouracil + Iminoglycine + L-Methionine + 5'-Deoxyadenosine (R12161, EC 2.5.1.147). Catalysed by 5-amino-6-(D-ribitylamino)uracil---L-tyrosine 4-hydroxyphenyl transferase: MSVAZ_1511, MSVAZ_1512.
(2) 5-Amino-5-(4-hydroxybenzyl)-6-(D-ribitylimino)-5,6-dihydrouracil => 7,8-Didemethyl-8-hydroxy-5-deazariboflavin. 5-Amino-5-(4-hydroxybenzyl)-6-(D-ribitylimino)-5,6-dihydrouracil + S-Adenosyl-L-methionine <=> 7,8-Didemethyl-8-hydroxy-5-deazariboflavin + Ammonia + L-Methionine + 5'-Deoxyadenosine (R12162, EC 4.3.1.32). Catalysed by 7,8-didemethyl-8-hydroxy-5-deazariboflavin synthase: MSVAZ_1513.
(3) New starting compound: (2S)-2-Phospholactate => (2S)-Lactyl-2-diphospho-5'-guanosine. (2S)-2-Phospholactate + GTP <=> (2S)-Lactyl-2-diphospho-5'-guanosine + Diphosphate (R09397, EC 2.7.7.68). Catalysed by 2-phospho-L-lactate/phosphoenolpyruvate guanylyltransferase: MSVAZ_1510.
(4) (2S)-Lactyl-2-diphospho-5'-guanosine + 7,8-Didemethyl-8-hydroxy-5-deazariboflavin => Coenzyme F420-0. 7,8-Didemethyl-8-hydroxy-5-deazariboflavin + (2S)-Lactyl-2-diphospho-5'-guanosine <=> Coenzyme F420-0 + GMP (R09398, EC 2.7.8.28). Catalysed by LPPG:FO 2-phospho-L-lactate transferase: MSVAZ_2561.
(5) Coenzyme F420-0 => Coenzyme F420-1. Coenzyme F420-0 + GTP + L-Glutamate <=> Coenzyme F420-1 + GDP + Orthophosphate (R09399, EC 6.3.2.31). Catalysed by coenzyme F420-0:L-glutamate ligase / coenzyme F420-1:gamma-L-glutamate ligase: MSVAZ_3374.
(6) Coenzyme F420-1 => Coenzyme F420. Coenzyme F420-1 + GTP + L-Glutamate <=> Coenzyme F420 + GDP + Orthophosphate (R09400, EC 6.3.2.34). Catalysed by coenzyme F420-0:L-glutamate ligase / coenzyme F420-1:gamma-L-glutamate ligase: MSVAZ_3374.

[Methanofuran biosynthesis (module M00935, complete in this genome)]
(1) D-Glyceraldehyde 3-phosphate => (5-Formylfuran-3-yl)methyl phosphate. (5-Formylfuran-3-yl)methyl phosphate + Orthophosphate + 2 H2O <=> 2 D-Glyceraldehyde 3-phosphate (R10935, EC 4.2.3.153). Catalysed by (5-formylfuran-3-yl)methyl phosphate synthase: MSVAZ_0170.
(2) (5-Formylfuran-3-yl)methyl phosphate => [5-(Aminomethyl)furan-3-yl]methyl phosphate. (5-Formylfuran-3-yl)methyl phosphate + L-Alanine <=> [5-(Aminomethyl)furan-3-yl]methyl phosphate + Pyruvate (R11038, EC 2.6.1.108). Catalysed by (5-formylfuran-3-yl)methyl phosphate transaminase: MSVAZ_2704.
(3) [5-(Aminomethyl)furan-3-yl]methyl phosphate => [5-(Aminomethyl)furan-3-yl]methyl diphosphate. [5-(Aminomethyl)furan-3-yl]methyl phosphate + ATP <=> [5-(Aminomethyl)furan-3-yl]methyl diphosphate + ADP (R11039, EC 2.7.4.31). Catalysed by 5-(aminomethyl)-3-furanmethanol phosphate kinase: MSVAZ_1449.
(4) New starting compound: L-Tyrosine => Tyramine. L-Tyrosine <=> Tyramine + CO2 (R00736, EC 4.1.1.25). Catalysed by tyrosine decarboxylase / aspartate 1-decarboxylase: MSVAZ_3508.
(5) Tyramine => gamma-Glutamyltyramine. ATP + Tyramine + L-Glutamate <=> ADP + Orthophosphate + gamma-Glutamyltyramine (R10902, EC 6.3.4.24). Catalysed by tyramine---L-glutamate ligase: MSVAZ_1446.
(6) [5-(Aminomethyl)furan-3-yl]methyl diphosphate + gamma-Glutamyltyramine => (4-{4-[2-(gamma-L-Glutamylamino)ethyl]phenoxymethyl}furan-2-yl)methanamine. [5-(Aminomethyl)furan-3-yl]methyl diphosphate + gamma-Glutamyltyramine <=> (4-{4-[2-(gamma-L-Glutamylamino)ethyl]phenoxymethyl}furan-2-yl)methanamine + Diphosphate (R11040, EC 2.5.1.131). Catalysed by (4-(4-[2-(gamma-L-glutamylamino)ethyl]phenoxymethyl)furan-2-yl)methanamine synthase: MSVAZ_1447.

[Pyrimidine ribonucleotide biosynthesis, UMP => UDP/UTP,CDP/CTP (module M00052, complete in this genome)]
(1) UMP <=> UDP. ATP + UMP <=> ADP + UDP (R00158, EC 2.7.4.22). Catalysed by uridylate kinase: MSVAZ_0365.
(2) UDP <=> UTP. ATP + UDP <=> ADP + UTP (R00156, EC 2.7.4.6). Catalysed by nucleoside-diphosphate kinase: MSVAZ_1938.
(3) UTP => CTP. ATP + UTP + Ammonia <=> ADP + Orthophosphate + CTP (R00571, EC 6.3.4.2). Catalysed by CTP synthase: MSVAZ_2287. Alternatively: ATP + UTP + L-Glutamine + H2O <=> ADP + Orthophosphate + CTP + L-Glutamate (R00573, EC 6.3.4.2). Catalysed by CTP synthase: MSVAZ_2287.
(4) CTP <=> CDP. ATP + CDP <=> ADP + CTP (R00570, EC 2.7.4.6). Catalysed by nucleoside-diphosphate kinase: MSVAZ_1938.

[Molybdenum cofactor biosynthesis, GTP => molybdenum cofactor (module M00880, complete in this genome)]
(1) GTP => (8S)-3',8-Cyclo-7,8-dihydroguanosine 5'-triphosphate. GTP + S-Adenosyl-L-methionine + Reduced acceptor <=> (8S)-3',8-Cyclo-7,8-dihydroguanosine 5'-triphosphate + 5'-Deoxyadenosine + L-Methionine + Acceptor (R09394, EC 4.1.99.22). Catalysed by GTP 3',8-cyclase: MSVAZ_3496.
(2) (8S)-3',8-Cyclo-7,8-dihydroguanosine 5'-triphosphate => Precursor Z. (8S)-3',8-Cyclo-7,8-dihydroguanosine 5'-triphosphate + H2O <=> Precursor Z + Diphosphate (R11372, EC 4.6.1.17). Catalysed by cyclic pyranopterin monophosphate synthase: MSVAZ_3031.
(3) Precursor Z => Molybdopterin. Precursor Z + 2 Thiocarboxy-[sulfur-carrier protein] <=> Molybdopterin + 2 Sulfur-carrier protein (R09395, EC 2.8.1.12). Catalysed by molybdopterin synthase catalytic subunit: MSVAZ_2334.
(4) Molybdopterin => Adenylated molybdopterin. ATP + Molybdopterin <=> Diphosphate + Adenylated molybdopterin (R09726, EC 2.7.7.75). Catalysed by molybdopterin adenylyltransferase: MSVAZ_0578.
(5) Adenylated molybdopterin => Molybdoenzyme molybdenum cofactor. Adenylated molybdopterin + Molybdate <=> Molybdoenzyme molybdenum cofactor + AMP + H2O (R09735, EC 2.10.1.1). Catalysed by molybdopterin molybdotransferase: MSVAZ_2879, MSVAZ_3137.

[Thiamine biosynthesis, archaea, AIR (+ NAD+) => TMP/TPP (module M00896, complete in this genome)]
(1) Glycine + NAD+ => ADP-5-ethyl-4-methylthiazole-2-carboxylate. NAD+ + Glycine + Hydrogen sulfide <=> Nicotinamide + ADP-5-ethyl-4-methylthiazole-2-carboxylate + 3 H2O (R12026, EC 2.4.2.59). Catalysed by sulfide-dependent adenosine diphosphate thiazole synthase: MSVAZ_1117.
(2) ADP-5-ethyl-4-methylthiazole-2-carboxylate => 2-(2-Carboxy-4-methylthiazol-5-yl)ethyl phosphate. Reaction R10711. No gene is listed for this step.
(3) New starting compound: Aminoimidazole ribotide => 4-Amino-2-methyl-5-(phosphooxymethyl)pyrimidine. Aminoimidazole ribotide + S-Adenosyl-L-methionine <=> 4-Amino-2-methyl-5-(phosphooxymethyl)pyrimidine + 5'-Deoxyadenosine + L-Methionine + Formate + CO (R03472, EC 4.1.99.17). Catalysed by phosphomethylpyrimidine synthase: MSVAZ_2463, MSVAZ_3174.
(4) 4-Amino-2-methyl-5-(phosphooxymethyl)pyrimidine => 4-Amino-5-hydroxymethyl-2-methylpyrimidine diphosphate. ATP + 4-Amino-2-methyl-5-(phosphooxymethyl)pyrimidine <=> ADP + 4-Amino-5-hydroxymethyl-2-methylpyrimidine diphosphate (R04509, EC 2.7.4.7). Catalysed by hydroxymethylpyrimidine kinase / phosphomethylpyrimidine kinase / thiamine-phosphate diphosphorylase: MSVAZ_2169.
(5) 4-Amino-5-hydroxymethyl-2-methylpyrimidine diphosphate + 2-(2-Carboxy-4-methylthiazol-5-yl)ethyl phosphate => Thiamin monophosphate. 4-Amino-5-hydroxymethyl-2-methylpyrimidine diphosphate + 2-(2-Carboxy-4-methylthiazol-5-yl)ethyl phosphate <=> Thiamin monophosphate + Diphosphate + CO2 (R10712, EC 2.5.1.3). Catalysed by thiamine-phosphate pyrophosphorylase: MSVAZ_1401; hydroxymethylpyrimidine kinase / phosphomethylpyrimidine kinase / thiamine-phosphate diphosphorylase: MSVAZ_2169; thiamine-phosphate diphosphorylase: MSVAZ_1809.
(6) Thiamin monophosphate => Thiamin diphosphate. ATP + Thiamin monophosphate <=> ADP + Thiamin diphosphate (R00617, EC 2.7.4.16). Catalysed by thiamine-monophosphate kinase: MSVAZ_3467.

[Adenine ribonucleotide biosynthesis, IMP => ADP,ATP (module M00049, complete in this genome)]
(1) IMP => N6-(1,2-Dicarboxyethyl)-AMP. GTP + IMP + L-Aspartate <=> GDP + Orthophosphate + N6-(1,2-Dicarboxyethyl)-AMP (R01135, EC 6.3.4.4). Catalysed by adenylosuccinate synthase: MSVAZ_3146.
(2) N6-(1,2-Dicarboxyethyl)-AMP => AMP. N6-(1,2-Dicarboxyethyl)-AMP <=> Fumarate + AMP (R01083, EC 4.3.2.2). Catalysed by adenylosuccinate lyase: MSVAZ_3250.
(3) AMP => ADP. ATP + AMP <=> 2 ADP (R00127, EC 2.7.4.3). Catalysed by adenylate kinase: MSVAZ_0871; adenylate kinase: MSVAZ_0676.
(4) ADP => ATP. ATP + NDP <=> ADP + Nucleoside triphosphate (R00331, EC 2.7.4.6). Catalysed by nucleoside-diphosphate kinase: MSVAZ_1938.

[Coenzyme F430 biosynthesis, sirohydrochlorin => coenzyme F430 (module M00836, complete in this genome)]
(1) Sirohydrochlorin => Nickel-sirohydrochlorin. Sirohydrochlorin + Nickel(2+) <=> Nickel-sirohydrochlorin + 2 H+ (R11626, EC 4.99.1.11). Catalysed by sirohydrochlorin cobalto/nickelchelatase: MSVAZ_3049.
(2) Nickel-sirohydrochlorin => Nickel-sirohydrochlorin a,c-diamide. Nickel-sirohydrochlorin + 2 ATP + 2 L-Glutamine + 2 H2O <=> Nickel-sirohydrochlorin a,c-diamide + 2 ADP + 2 L-Glutamate + 2 Orthophosphate (R11627, EC 6.3.5.12). Catalysed by Ni-sirohydrochlorin a,c-diamide synthase: MSVAZ_3045.
(3) Nickel-sirohydrochlorin a,c-diamide => 15,17(3)-Seco-F430-17(3)-acid. ATP + Nickel-sirohydrochlorin a,c-diamide + 3 Reduced acceptor + H2O <=> ADP + Orthophosphate + 15,17(3)-Seco-F430-17(3)-acid + 3 Acceptor (R11628, EC 6.3.3.7). Catalysed by Ni-sirohydrochlorin a,c-diamide reductive cyclase subunit CfbC: MSVAZ_3046; Ni-sirohydrochlorin a,c-diamide reductive cyclase subunit CfbD: MSVAZ_3047.
(4) 15,17(3)-Seco-F430-17(3)-acid => Coenzyme F430. 15,17(3)-Seco-F430-17(3)-acid + ATP <=> Coenzyme F430 + ADP + Orthophosphate (R11629, EC 6.4.1.9). Catalysed by coenzyme F430 synthetase: MSVAZ_3048.

[Heme biosynthesis, archaea, siroheme => heme (module M00847, complete in this genome)]
(1) Siroheme => 12,18-Didecarboxysiroheme. Siroheme <=> 12,18-Didecarboxysiroheme + 2 CO2 (R12000, EC 4.1.1.111). Catalysed by siroheme decarboxylase: MSVAZ_0558, MSVAZ_0559.
(2) 12,18-Didecarboxysiroheme <=> Fe-coproporphyrin III (R12001). Catalysed by Fe-coproporphyrin III synthase: MSVAZ_2651.
(3) Fe-coproporphyrin III => Heme. Fe-coproporphyrin III + 2 S-Adenosyl-L-methionine <=> Heme + 2 CO2 + 2 5'-Deoxyadenosine + 2 L-Methionine (R12002, EC 1.3.98.6). Catalysed by AdoMet-dependent heme synthase: MSVAZ_0560.

[Cobalamin biosynthesis, anaerobic, uroporphyrinogen III => sirohydrochlorin => cobyrinate a,c-diamide (module M00924, partly present)]
(1) Uroporphyrinogen III => Precorrin 2. 2 S-Adenosyl-L-methionine + Uroporphyrinogen III <=> 2 S-Adenosyl-L-homocysteine + Precorrin 2 (R03194, EC 2.1.1.107). Catalysed by uroporphyrin-III C-methyltransferase: MSVAZ_2653.
(2) Precorrin 2 => Sirohydrochlorin. Precorrin 2 + NAD+ <=> Sirohydrochlorin + NADH + H+ (R03947, EC 1.3.1.76). Catalysed by precorrin-2 dehydrogenase: MSVAZ_0557.
(3) Sirohydrochlorin => Cobalt-sirohydrochlorin. Sirohydrochlorin + Cobalt ion <=> Cobalt-sirohydrochlorin + 2 H+ (R05807, EC 4.99.1.3). Catalysed by sirohydrochlorin cobalto/nickelchelatase: MSVAZ_3049.
(4) Cobalt-sirohydrochlorin => Cobalt-factor III. Cobalt-sirohydrochlorin + S-Adenosyl-L-methionine <=> Cobalt-factor III + S-Adenosyl-L-homocysteine (R05808, EC 2.1.1.151). Catalysed by precorrin-2/cobalt-factor-2 C20-methyltransferase: MSVAZ_3198.
(5) Cobalt-factor III => Cobalt-precorrin 4. S-Adenosyl-L-methionine + Cobalt-factor III + Reduced acceptor <=> S-Adenosyl-L-homocysteine + Cobalt-precorrin 4 + Acceptor (R11580, EC 2.1.1.272). Catalysed by precorrin-3B C17-methyltransferase / cobalt-factor III methyltransferase: MSVAZ_3202.
(6) Cobalt-precorrin 4 => Cobalt-precorrin 5A. Cobalt-precorrin 4 + S-Adenosyl-L-methionine <=> Cobalt-precorrin 5A + S-Adenosyl-L-homocysteine (R05810, EC 2.1.1.271). Catalysed by precorrin-4/cobalt-precorrin-4 C11-methyltransferase: MSVAZ_3199.
(7) Cobalt-precorrin 5A => Cobalt-precorrin 5B. Cobalt-precorrin 5A + H2O <=> Cobalt-precorrin 5B + Acetaldehyde (R07772, EC 3.7.1.12). Catalysed by cobalt-precorrin 5A hydrolase: MSVAZ_3200, MSVAZ_3201.
(8) Cobalt-precorrin 5B => Cobalt-precorrin 6. Cobalt-precorrin 5B + S-Adenosyl-L-methionine <=> Cobalt-precorrin 6 + S-Adenosyl-L-homocysteine (R07773, EC 2.1.1.195). Catalysed by cobalt-precorrin-5B (C1)-methyltransferase: MSVAZ_0472.
(9) Cobalt-precorrin 6 => Cobalt-dihydro-precorrin 6. Reaction R05812. No gene is listed for this step.
(10) Cobalt-dihydro-precorrin 6 => Cobalt-precorrin 7. Cobalt-dihydro-precorrin 6 + S-Adenosyl-L-methionine <=> Cobalt-precorrin 7 + S-Adenosyl-L-homocysteine + CO2 (R07774, EC 2.1.1.196). Catalysed by cobalt-precorrin-6B (C15)-methyltransferase: MSVAZ_3197.
(11) Cobalt-precorrin 7 => Cobalt-precorrin 8. Cobalt-precorrin 7 + S-Adenosyl-L-methionine <=> Cobalt-precorrin 8 + S-Adenosyl-L-homocysteine (R07775, EC 2.1.1.289). Catalysed by cobalt-precorrin-7 (C5)-methyltransferase: MSVAZ_0471.
(12) Cobalt-precorrin 8 <=> Cobyrinate (R05814, EC 5.4.99.60). Catalysed by precorrin-8X/cobalt-precorrin-8 methylmutase: MSVAZ_3203.
(13) Cobyrinate => Cob(II)yrinate a,c diamide. Cobyrinate + 2 L-Glutamine + 2 ATP + 2 H2O <=> Cob(II)yrinate a,c diamide + 2 L-Glutamate + 2 ADP + 2 Orthophosphate (R05815, EC 6.3.5.11). Catalysed by cobyrinic acid a,c-diamide synthase: MSVAZ_0091.

[Siroheme biosynthesis, glutamyl-tRNA => siroheme (module M00846, partly present)]
(1) L-Glutamyl-tRNA(Glu) => (S)-4-Amino-5-oxopentanoate. L-Glutamyl-tRNA(Glu) + NADPH + H+ <=> (S)-4-Amino-5-oxopentanoate + tRNA(Glu) + NADP+ (R04109, EC 1.2.1.70). Catalysed by glutamyl-tRNA reductase: MSVAZ_0556.
(2) (S)-4-Amino-5-oxopentanoate => 5-Aminolevulinate. 5-Aminolevulinate <=> (S)-4-Amino-5-oxopentanoate (R02272, EC 5.4.3.8). Catalysed by glutamate-1-semialdehyde 2,1-aminomutase: MSVAZ_0554.
(3) 5-Aminolevulinate => Porphobilinogen. 2 5-Aminolevulinate <=> Porphobilinogen + 2 H2O (R00036, EC 4.2.1.24). Catalysed by porphobilinogen synthase: MSVAZ_0555.
(4) Porphobilinogen => Hydroxymethylbilane. 4 Porphobilinogen + H2O <=> Hydroxymethylbilane + 4 Ammonia (R00084, EC 2.5.1.61). Catalysed by hydroxymethylbilane synthase: MSVAZ_0553.
